A KEGG organism pathway
Organism: Paracoccus sp. AK26 (Prokaryotes > Bacteria > Alphaproteobacteria > Paracoccus)
Genes are placed on KEGG's reference pathway by orthology. The organism may not use every step.

Reactions
- 2-Chloroethanol => Chloroacetaldehyde. 2-Chloroethanol + 2 Ferricytochrome c <=> Chloroacetaldehyde + 2 Ferrocytochrome c + 2 H+ (R05285, EC 1.1.2.8). Catalysed by alcohol dehydrogenase (cytochrome c): FIU66_16645.
- Chloroacetaldehyde => Chloroacetic acid. Chloroacetaldehyde + NAD+ + H2O <=> Chloroacetic acid + NADH + H+ (R05286, EC 1.2.1.3). Catalysed by aldehyde dehydrogenase (NAD+): FIU66_01540, FIU66_02895.
- trans-3-Chloro-2-propene-1-ol => trans-3-Chloroallyl aldehyde. trans-3-Chloro-2-propene-1-ol + NAD+ <=> trans-3-Chloroallyl aldehyde + NADH + H+ (R05233, EC 1.1.1.1). Catalysed by S-(hydroxymethyl)glutathione dehydrogenase / alcohol dehydrogenase: FIU66_13735.
- trans-3-Chloroallyl aldehyde => trans-3-Chloroacrylic acid. trans-3-Chloroallyl aldehyde + H2O <=> trans-3-Chloroacrylic acid + 2 H+ (R05237, EC 1.2.1.3). Catalysed by aldehyde dehydrogenase (NAD+): FIU66_01540, FIU66_02895.
- cis-3-Chloro-2-propene-1-ol => cis-3-Chloroallyl aldehyde. cis-3-Chloro-2-propene-1-ol + NAD+ <=> cis-3-Chloroallyl aldehyde + NADH + H+ (R05234, EC 1.1.1.1). Catalysed by S-(hydroxymethyl)glutathione dehydrogenase / alcohol dehydrogenase: FIU66_13735.
- cis-3-Chloroallyl aldehyde => cis-3-Chloroacrylic acid. cis-3-Chloroallyl aldehyde + H2O <=> cis-3-Chloroacrylic acid + 2 H+ (R05238, EC 1.2.1.3). Catalysed by aldehyde dehydrogenase (NAD+): FIU66_01540, FIU66_02895.

Name of this pathway: Chloroalkane and chloroalkene degradation - Paracoccus sp. AK26
KEGG pathway paak00625
Class: Metabolism > Xenobiotics biodegradation and metabolism
